One subsystem of GCF_001421905 (apachecolab/GEM-Generation-Pipeline), a genome-scale metabolic model of an organism or community that the file does not name: 8 reactions and 9 genes.
The model file names no subsystems; reactions are grouped by the subsystem or pathway that their identifiers have in BiGG, VMH, KEGG or MetaCyc, so a group may be only a fragment of its pathway.

- Allantoin + H2O → Allantoate + H+ in the cytosol. Allantoinase (EC 3.5.2.5), encoded by WP_056137595.1 or WP_056139683.1 or WP_056146671.1.
- N-Carbamoylputrescine + 2 H2O + H+ → Bicarbonate + Ammonium + Putrescine in the cytosol. N-carbamoylputrescine amidohydrolase, encoded by WP_056142511.1.
- L-Glutamate + H2O + NAD+ ⇌ 2-Oxoglutarate + 2 H+ + NADH + Ammonia in the cytosol. Glutamate dehydrogenase (NAD) (EC 1.4.1.2, 1.4.1.3, 1.4.1.4), encoded by WP_056138638.1.
- CO2 + H2O ⇌ Carbonic acid in the cytosol. Carboxylic acid dissociation, encoded by WP_056141498.1.
- 5 H+ + 3 NADPH + Nitrite → 2 H2O + 3 NADP+ + Ammonium in the cytosol. Nitrite Reductase (NADPH) (EC 1.7.1.4), encoded by WP_056138067.1 or WP_229204907.1.
- 4 H+ + 3 NADH + Nitrite → H2O + 3 NAD+ + Ammonium hydroxide in the cytosol. Nitrite reductase (NADH), encoded by WP_056138066.1 or WP_229204907.1.
- 4 H+ + 3 NADPH + Nitrite → H2O + 3 NADP+ + Ammonium hydroxide in the cytosol. Nitrite reductase (NADPH) (EC 1.7.1.4), encoded by WP_056138066.1 or WP_229204907.1.
- H2O + 2 H+ + (-)-Ureidoglycolate → CO2 + Glyoxylate + 2 Ammonium in the cytosol. Ureidoglycolate hydrolase (EC 3.5.1.116, 3.5.3.19), no gene assigned.

Subsystem: Nitrogen metabolism